Riboflavin metabolism in Saccharomyces cerevisiae S288C
Subsystem of The Consensus Genome-Scale Metabolic Model of Yeast (vttresearch/Comp2GPR), a genome-scale metabolic model of Saccharomyces cerevisiae S288C. It holds 16 reactions and 8 genes.

1. 3,4-dihydroxy-2-butanone-4-phosphate synthase, EC 4.1.99.12
   D-ribulose 5-phosphate -> 2-hydroxy-3-oxobutyl phosphate + formate + H+  (cytoplasm)
   Genes: RIB3
   Evidence: PMID 12595523

2. riboflavin synthase, EC 2.5.1.78
   2-hydroxy-3-oxobutyl phosphate + 5-amino-6-(D-ribitylamino)uracil -> 6,7-dimethyl-8-(1-D-ribityl)lumazine + H+ + 2 H2O + phosphate  (cytoplasm)
   Genes: RIB4
   Note: model.S(601,738) curated (PR #222)

3. riboflavin synthase, EC 2.5.1.9
   2 6,7-dimethyl-8-(1-D-ribityl)lumazine + H+ -> 5-amino-6-(D-ribitylamino)uracil + riboflavin  (cytoplasm)
   Genes: RIB5
   Note: model.S(601,739) curated (PR #222)

4. riboflavin kinase, EC 2.7.1.26
   ATP + riboflavin -> ADP + FMN + H+  (cytoplasm)

5. FMN adenylyltransferase, EC 2.7.7.2
   ATP + FMN + H+ -> diphosphate + FAD  (cytoplasm)
   Genes: FAD1

6. FMN reductase, EC 1.5.1.39
   FMN + 2 H+ + NADH -> FMNH2 + NAD  (cytoplasm)
   Evidence: PMID 15184374
   Note: model.S(601,338) curated (PR #222)

7. FMN reductase, EC 1.5.1.39
   FMN + 2 H+ + NADPH -> FMNH2 + NADP(+)  (cytoplasm)
   Evidence: PMID 15184374
   Note: model.S(601,339) curated (PR #222)

8. riboflavin-5-phosphate phosphohydrolase, EC 3.1.3.2
   FMN + H2O <-> phosphate + riboflavin  (cytoplasm)
   Note: added after new annotation (PR #142)

9. acid phosphatase (secreted), EC 3.1.3.2
   FMN + H2O -> phosphate + riboflavin  (extracellular)
   Evidence: PMID 13405892

10. GTP cyclohydrolase II, EC 3.5.4.25
   GTP + 3 H2O -> 2,5-diamino-4-hydroxy-6-(5-phosphoribosylamino)pyrimidine + diphosphate + formate + 2 H+  (cytoplasm)
   Genes: RIB1

11. 2,5-diamino-6-ribosylamino-4(3H)-pyrimidinone 5'-phosphate reductase (NADPH), EC 1.1.1.302
   2,5-diamino-4-hydroxy-6-(5-phosphoribosylamino)pyrimidine + H+ + NADPH -> 2,5-diamino-6-(5-phosphono)ribitylamino-4(3H)-pyrimidinone + NADP(+)  (cytoplasm)
   Evidence: PMID 9068650

12. 2,5-diamino-6-ribitylamino-4(3H)-pyrimidinone 5'-phosphate deaminase, EC 3.5.4.26, 5.4.99.28
   2,5-diamino-6-(5-phosphono)ribitylamino-4(3H)-pyrimidinone + H+ + H2O -> 5-amino-6-(5-phosphoribitylamino)uracil + ammonium  (cytoplasm)
   Genes: RIB2
   Evidence: PMID 9068650
   Note: KEGG ID curated (PR #220)

13. pyrimidine phosphatase
   5-amino-6-(5-phosphoribitylamino)uracil + H2O -> 5-amino-6-(D-ribitylamino)uracil + phosphate  (cytoplasm)

14. riboflavin kinase, EC 2.7.1.26
   ATP + riboflavin -> ADP + FMN + H+  (mitochondrion)
   Genes: FMN1

15. FMN adenylyltransferase
   ATP + FMN + H+ -> diphosphate + FAD  (mitochondrion)
   Genes: FAD1

16. flavin prenyltransferase, EC 2.5.1.129
   dimethylallyl phosphate + FMNH2 <-> phosphate + prenylated FMNH2  (mitochondrion)
   Genes: PAD1
   Note: New rxns from databases curation (PR #304)

Genes: RIB2, RIB3, FAD1, RIB1, FMN1, RIB4, RIB5, PAD1